AGORA2 Escherichia coli KTE197: ROS detoxification
Organism: Escherichia coli KTE197
3 reactions and 9 genes.

reaction | equation | compartment | EC | gene rule | PMID
Superoxide Dismutase | 2 H+ + 2 superoxide → Hydrogen peroxide + O2 | cytosol | 1.15.1.1 | A155_RS20750 or (A155_RS10325 or WP_000007283.1) or A155_RS10375 or WP_000122641.1 or WP_001296937.1 | -
hydrogen peroxide reductase (thioredoxin) | Hydrogen peroxide + Reduced thioredoxin → 2 H2O + Oxidized thioredoxin | cytosol | 1.11.1.7 | A155_RS21370 | -
Hydrogen-Peroxide:Hydrogen-Peroxide Oxidoreductase Ec:1.11.1.6 | 2 Hydrogen peroxide → 2 H2O + O2 | cytosol | 1.11.1.6 | (A155_RS09960 or A155_RS20585) or (A155_RS20585 or A155_RS09960) | -

Genes: A155_RS20750, A155_RS10325, WP_000007283.1, A155_RS10375, WP_000122641.1, WP_001296937.1, A155_RS21370, A155_RS09960, A155_RS20585